GCA_040096145.1 (dienerlab/2026_strain_course): ethylene biosynthesis III (microbes)
Organism: an organism or community that the file does not name
3 reactions and 8 genes.

1. Fe2+:NAD+ oxidoreductase, EC 1.16.1.7
   2 fe3 + NADH → H+ + 2 Fe2+ + NAD  (cytosol)

2. Superoxide:superoxide oxidoreductase, EC 1.15.1.1
   2 H+ + 2 O2- → H2O2 + O2  (cytosol)
   Genes: JBBMFH010000004_1_88 or JBBMFH010000004_1_98 or JBBMFH010000019_1_46

3. L-methionine:2-oxo-acid aminotransferase, EC 2.6.1.88
   L-Methionine + 2-Oxo acid ⇌ H+ + 4-methylthio 2-oxobutyrate + L-Amino acid  (cytosol)
   Genes: JBBMFH010000002_1_30 or JBBMFH010000005_1_36 or JBBMFH010000012_1_54 or JBBMFH010000025_1_2 or JBBMFH010000030_1_14